Organism: Mus musculus
Category: Metabolic

Description:
A triglyceride (TG, triacylglycerol, TAG, or triacylglyceride) is an ester derived from glycerol and three fatty acids. Triglycerides are the main constituents of body fat in humans and other animals, as well as vegetable fat. They are also present in the blood to enable the bidirectional transference of adipose fat and blood glucose from the liver, and are a major component of human skin oils (Wikipedia). De novo biosynthesis of triglycerides is also known as the phosphatidic acid pathway, and it is mainly associated with the liver and adipose tissue. All membrane-localized enzymes are coloured dark green in the image. First, dihydroxyacetone phosphate (or glycerone phosphate) from glycolysis is used by the cytosolic enzyme glycerol-3-phosphate dehydrogenase [NAD(+)] to synthesize sn-glycerol 3-phosphate. Second, the mitochondrial outer membrane enzyme glycerol-3-phosphate acyltransferase esterifies an acyl-group to the sn-1 position of sn-glycerol 3-phosphate to form 1-acyl-sn-glycerol 3-phosphate (lysophosphatidic acid or LPA). The next three steps are localized to the endoplasmic reticulum membrane. The enzyme 1-acyl-sn-glycerol-3-phosphate acyltransferase converts LPA into phosphatidic acid (1,2-diacyl-sn-glycerol 3-phosphate) by esterifying an acyl-group to the sn-2 position of the glycerol backbone. Next, magnesium-dependent phosphatidate phosphatase catalyzes the conversion of phosphatidic acid into diacylglycerol. Last, the enzyme diacylglycerol O-acyltransferase synthesizes triacylglycerol from diacylglycerol and a fatty acyl-CoA.

Reactions:
1. NADH + Dihydroxyacetone phosphate + Hydrogen Ion => NAD + Glycerol 3-phosphate; catalyst: Glycerol-3-phosphate dehydrogenase [NAD(+)], cytoplasmic (Gpd1)
2. Heneicosanoyl-CoA + Glycerol 3-phosphate => Coenzyme A + LPA(21:0/0:0); catalyst: Glycerol-3-phosphate acyltransferase 1, mitochondrial (Gpam)
3. Transport: LPA(21:0/0:0) [Mitochondrial Outer Membrane] => LPA(21:0/0:0) [Endoplasmic Reticulum Membrane]
4. LPA(21:0/0:0) + Tridecanoyl-CoA => Coenzyme A + PA(21:0/13:0); catalyst: 1-acyl-sn-glycerol-3-phosphate acyltransferase beta (Agpat2)
5. Water + PA(21:0/13:0) => Phosphate + DG(21:0/13:0/0:0); catalyst: Phosphatidate phosphatase LPIN1 (Lpin1)
6. Palmityl-CoA + DG(21:0/13:0/0:0) => Coenzyme A + TG(21:0/13:0/16:0); catalyst: Diacylglycerol O-acyltransferase 1 (Dgat1)

Linked pathways:
Glycolysis via Dihydroxyacetone phosphate

Proteins:
Diacylglycerol O-acyltransferase 1 (Dgat1, Q9Z2A7); Glycerol-3-phosphate acyltransferase 1, mitochondrial (Gpam, Q61586); Phosphatidate phosphatase LPIN1 (Lpin1, Q91ZP3); 1-acyl-sn-glycerol-3-phosphate acyltransferase beta (Agpat2, Q8K3K7); Glycerol-3-phosphate dehydrogenase [NAD(+)], cytoplasmic (Gpd1, P13707)

Metabolites:
Coenzyme A; DG(21:0/13:0/0:0); Dihydroxyacetone phosphate; Glycerol 3-phosphate; Heneicosanoyl-CoA; Hydrogen Ion; LPA(21:0/0:0); NAD; NADH; PA(21:0/13:0); Palmityl-CoA; Phosphate; TG(21:0/13:0/16:0); Tridecanoyl-CoA; Water

Pathway: De Novo Triacylglycerol Biosynthesis TG(21:0/13:0/16:0) (SMP0101079, PW102119)